Valine, leucine and isoleucine biosynthesis in Apilactobacillus kunkeei
Subsystem of Lactobacillus kunkeei strain LAnu (Tjmoutinho/Lactobacillus), a genome-scale metabolic model of Apilactobacillus kunkeei. It holds 7 reactions and 4 genes.
The model file names no subsystems; reactions are grouped by the subsystem or pathway that their identifiers have in BiGG, VMH, KEGG or MetaCyc, so a group may be only a fragment of its pathway.

reaction | equation | compartment | EC | gene rule | PMID
acetyl-CoA:3-methyl-2-oxobutanoate C-acetyltransferase (thioester-hydrolysing, carboxymethyl-forming) | H2O + Acetyl-CoA + 3-Methyl-2-oxobutanoate -> CoA + H+ + 2-Isopropylmalate | cytosol | 2.3.3.13, 4.1.3.12 | 148814_._15_._peg_._150 | -
2-Isopropylmalate hydro-lyase | 2-Isopropylmalate <-> H2O + 2-Isopropylmaleate | cytosol | 4.2.1.33 | 148814_._15_._peg_._153 or 148814_._15_._peg_._152 or (148814_._15_._peg_._152 and 148814_._15_._peg_._153) | -
3-Isopropylmalate hydro-lyase | 3-Isopropylmalate <-> H2O + 2-Isopropylmaleate | cytosol | 4.2.1.33 | 148814_._15_._peg_._153 or 148814_._15_._peg_._152 or (148814_._15_._peg_._152 and 148814_._15_._peg_._153) | -
3-Isopropylmalate:NAD+ oxidoreductase | NAD + 3-Isopropylmalate <-> NADH + H+ + 2-isopropyl-3-oxosuccinate | cytosol | 1.1.1.85 | 148814_._15_._peg_._151 or 148814_._15_._peg_._151 | -
2-Oxo-4-methyl-3-carboxypentanoate decarboxylation | H+ + 2-isopropyl-3-oxosuccinate -> CO2 + 4MOP | cytosol | - | 148814_._15_._peg_._151 | -
(2R,3S)-3-methylmalate:NAD+ oxidoreductase | NADH + CO2 + 2-Oxobutyrate <-> NAD + D-erythro-3-Methylmalate | cytosol | 1.1.1.85 | 148814_._15_._peg_._151 | -
L-Isoleucine:NAD+ oxidoreductase(deaminating) | H2O + NAD + L-Isoleucine -> NADH + NH3 + H+ + 3MOP | cytosol | 1.4.1.9 | - | -

Genes: 148814_._15_._peg_._150, 148814_._15_._peg_._153, 148814_._15_._peg_._152, 148814_._15_._peg_._151